AGORA 1.03 Lactobacillus helveticus DPC 4571: Vitamin B12 metabolism
Organism: Lactobacillus helveticus DPC 4571
9 reactions and 1 gene.

- ATP + Cobinamide + H+ ⇌ Adenosyl cobinamide + triphosphate(5-) in the cytosol. Cobinamide adenyltransferase (EC 2.5.1.17), encoded by 405566.17.peg.43.
- Adenosyl cobinamide + ATP → Adenosyl cobinamide phosphate + ADP + H+ in the cytosol. Adenosyl cobinamide kinase (EC 2.7.1.156), no gene assigned.
- Adenosyl cobinamide phosphate + GTP + H+ → Adenosine-GDP-cobinamide + Diphosphate in the cytosol. Adenosyl cobinamide phosphate guanyltransferase (EC 2.7.7.62), no gene assigned.
- Adenosine-GDP-cobinamide + N1-(alpha-D-ribosyl)-5,6-dimethylbenzimidazole → Adenosylcobalamin + GMP + H+ in the cytosol. Adenosylcobalamin 5-phosphate synthase (EC 2.7.8.26), no gene assigned.
- ATP + Cob(I)alamin + H+ ⇌ Adenosylcobalamin + triphosphate(5-) in the cytosol. cob(I)alamin adenosyltransferase (EC 2.5.1.17), encoded by 405566.17.peg.43.
- 2 S-Adenosyl-L-methionine + Coproporphyrinogen III → 2 CO2 + 2 5-Deoxyadenosine + 2 L-methionine + Protoporphyrinogen IX in the cytosol. Oxygen Independent coproporphyrinogen-III oxidase (EC 1.3.98.3, 1.3.99.22), no gene assigned.
- 3 Fumarate + Protoporphyrinogen IX → Protoporphyrin + 3 Succinate in the cytosol. protoporphyrinogen oxidase (anaerobic) (EC 1.3.3.4), no gene assigned.
- ATP + Cob(I)yrinate a,c diamide + H+ → Adenosyl cobyrinate diamide + triphosphate(5-) in the cytosol. cob(I)yrinic acid a,c-diamide adenosyltransferase (EC 2.5.1.17), encoded by 405566.17.peg.43.
- N1-(5-Phospho-alpha-D-ribosyl)-5,6-dimethylbenzimidazole + H2O → phosphate + N1-(alpha-D-ribosyl)-5,6-dimethylbenzimidazole in the cytosol. alpha-ribazole 5-phosphate phosphatase (EC 3.1.3.73), no gene assigned.